Fructose and mannose metabolism in Escherichia coli 99 0670
Subsystem of AGORA2 Escherichia coli 99 0670, a genome-scale metabolic model of Escherichia coli 99 0670, version 2.01. It holds 33 reactions and 58 genes.

1. Alditol:NADP+ 1-oxidoreductase
   Glycitol + NADP+ ⇌ Aldose + H+ + NADPH  (cytosol)
   Genes: WP_001186359.1

2. Alditol:NAD+ 1-oxidoreductase
   Glycitol + NAD+ ⇌ Aldose + H+ + NADH  (cytosol)
   Genes: WP_001186359.1

3. alpha-D-Glucose:NADP+ 1-oxidoreductase
   NADP+ + D-glucitol ⇌ D-glucose + H+ + NADPH  (cytosol)
   Genes: WP_001186359.1

4. xylose isomerase, EC 5.3.1.5
   D-glucose ⇌ D-Fructose  (cytosol)
   Genes: (WP_001149589.1 or BC77_RS03355) or (WP_000789986.1 or BC77_RS01215)

5. D-Fructose 2-phosphate phosphatase
   beta-D-Fructose 2-phosphate + H2O ⇌ D-Fructose + H+ + phosphate  (cytosol)
   Genes: WP_001302045.1

6. Hexokinase (D-Fructose:ATP), EC 2.7.1.1, 2.7.1.4
   ATP + D-Fructose → ADP + D-Fructose 6-phosphate + H+  (cytosol)

7. ADP:D-fructose-6-phosphate 1-phosphotransferase
   ADP + D-Fructose 6-phosphate ⇌ AMP + D-Fructose 1,6-bisphosphate + H+  (cytosol)
   Genes: WP_001300603.1 or BC77_RS02320 or WP_000621641.1

8. mannitol-1-phosphate 5-dehydrogenase, EC 1.1.1.17
   D-Mannitol 1-phosphate + NAD+ ⇌ D-Fructose 6-phosphate + H+ + NADH  (cytosol)
   Genes: (WP_071525045.1 or WP_000645404.1 or BC77_RS23525) or (WP_071525045.1 or WP_000645404.1 or BC77_RS23525)

9. Mannose-6-Phosphate Isomerase, EC 5.3.1.8
   D-Mannose 6-phosphate ⇌ D-Fructose 6-phosphate  (cytosol)
   Genes: BC77_RS10790 or BC77_RS13075 or WP_001170658.1 or BC77_RS10885

10. sorbitol-6-phosphate dehydrogenase, EC 1.1.1.140
   NAD+ + D-Sorbitol 6-phosphate ⇌ D-Fructose 6-phosphate + H+ + NADH  (cytosol)
   Genes: (BC77_RS07435 or BC77_RS01240 or WP_001195421.1) or (BC77_RS07435 or BC77_RS01240 or WP_001195421.1)

11. Ketohexokinase, EC 2.7.1.3
   ATP + D-Fructose → ADP + D-Fructose 1-phosphate + H+  (cytosol)
   Genes: BC77_RS23575

12. D-Fructose 1-Phosphate D-Glyceraldehyde-3-Phosphate-Lyase, EC 4.1.2.13
   D-Fructose 1-phosphate ⇌ Dihydroxyacetone phosphate + D-Glyceraldehyde  (cytosol)
   Genes: (BC77_RS06290 or BC77_RS28740) or WP_000440775.1

13. L-fuculose 1-phosphate aldolase, EC 4.1.2.17
   L-Fuculose 1-phosphate ⇌ Dihydroxyacetone phosphate + (S)-lactaldehyde  (cytosol)
   Genes: BC77_RS06955 or BC77_RS05390

14. Rhamnulose-1-phosphate aldolase, EC 4.1.2.19
   L-Rhamnulose 1-phosphate ⇌ Dihydroxyacetone phosphate + (S)-lactaldehyde  (cytosol)
   Genes: BC77_RS01815 or WP_001179721.1

15. Triokinase, EC 2.7.1.28
   ATP + D-Glyceraldehyde → ADP + Glyceraldehyde 3-phosphate + H+  (cytosol)
   Genes: BC77_RS19950 or WP_001301934.1 or WP_000706350.1

16. alpha-D-mannosyl-3-phosphoglycerate phosphohydrolase
   2-(alpha-D-Mannosyl)-3-phosphoglycerate + H2O ⇌ H+ + 2(alpha-D-Mannosyl)-D-glycerate + phosphate  (cytosol)
   Genes: WP_001303848.1

17. ATP:erythritol 4-phosphotransferase
   ATP + Erythritol ⇌ ADP + D-Erythritol 4-phosphate  (cytosol)
   Genes: BC77_RS01695 or WP_000136788.1

18. Fructose-2, 6-Bisphosphate 2-Phosphatase, EC 3.1.3.46
   beta-D-fructofuranose 2,6-bisphosphate(4-) + H2O → D-Fructose 6-phosphate + phosphate  (cytosol)
   Genes: BC77_RS20140

19. L-fucose isomerase, EC 5.3.1.25
   L-fucose ⇌ L-fuculose  (cytosol)
   Genes: BC77_RS06945 or WP_001033899.1

20. L-fuculokinase, EC 2.7.1.51
   ATP + L-fuculose → ADP + L-Fuculose 1-phosphate + H+  (cytosol)
   Genes: BC77_RS06940 or WP_000808389.1

21. Fucokinase, EC 2.7.1.52
   ATP + L-fucose → ADP + L-Fucose 1-phosphate + H+  (cytosol)
   Genes: BC77_RS10075 or WP_000091263.1

22. Hexokinase (D-Mannose:ATP), EC 2.7.1.1, 2.7.1.7
   ATP + D-Mannose → ADP + H+ + D-Mannose 6-phosphate  (cytosol)

23. Phosphomannomutase, EC 5.4.2.8
   D-Mannose 1-phosphate ⇌ D-Mannose 6-phosphate  (cytosol)
   Genes: BC77_RS10800 or BC77_RS16860

24. Mannose-1-Phosphate Guanylyltransferase (GDP), EC 2.7.7.22
   GDP + H+ + D-Mannose 1-phosphate → GDP-alpha-D-mannose(2-) + phosphate  (cytosol)
   Genes: (BC77_RS10790 or BC77_RS10885) or (BC77_RS10885 or BC77_RS10790)

25. GDP-D-Mannose Dehydratase, EC 4.2.1.47
   GDP-alpha-D-mannose(2-) → GDP-4-dehydro-6-deoxy-alpha-D-mannose(2-) + H2O  (cytosol)
   Genes: WP_000169624.1 or BC77_RS10770 or WP_000048190.1 or BC77_RS10870

26. GDP-L-Fucose Synthase, EC 1.1.1.271
   GDP-4-dehydro-6-deoxy-alpha-D-mannose(2-) + H+ + NADPH → GDP-L-fucose(2-) + NADP+  (cytosol)
   Genes: BC77_RS10775 or BC77_RS10875

27. Alpha-galactosidase (EC 3.2.1.22)
   H2O + mannotriose (beta-1,4) ⇌ D-Galactose + Melibiose  (cytosol)
   Genes: BC77_RS00730

28. mannitol 1 phosphatase
   H2O + D-Mannitol 1-phosphate → D-Mannitol + phosphate  (cytosol)
   Genes: BC77_RS17255

29. L-rhamnose isomerase, EC 5.3.1.14
   L-Rhamnose ⇌ L-Rhamnulose  (cytosol)
   Genes: (WP_001301857.1 or BC77_RS01810) or (WP_001301857.1 or BC77_RS01810)

30. rhamnulokinase, EC 2.7.1.5
   ATP + L-Rhamnulose → ADP + H+ + L-Rhamnulose 1-phosphate  (cytosol)
   Genes: BC77_RS01805 or WP_000144081.1

31. salicylaldehyde:NAD+ oxidoreductase
   H2O + NAD+ + Salicylaldehyde ⇌ 2 H+ + NADH + Salicylic acid, o-Hydroxybenzoic acid  (cytosol)
   Genes: BC77_RS04235 or WP_000799956.1

32. L-sorbose 1-phosphate reductase, EC 1.1.1.-
   NADPH + L-Sorbose 1-phosphate ⇌ NADP+ + D-Sorbitol 6-phosphate  (cytosol)
   Genes: BC77_RS01265 or WP_000858545.1

33. Xylitol:NADP+ oxidoreductase, EC 1.1.1.179
   NADP+ + xylitol ⇌ H+ + NADPH + aldehydo-D-xylose  (cytosol)
   Genes: WP_001186359.1